AGORA2 Lachnoclostridium nov ERR1022430: Nucleotide interconversion
Organism: Lachnoclostridium nov ERR1022430
50 reactions and 58 genes.
Reactions are grouped by the subsystem they have in other AGORA2 strains.

reaction | equation | compartment | EC | gene rule | PMID
Adenylate Kinase | AMP + ATP <=> 2 ADP | cytoplasm | 2.7.4.3 | ERR1022430.contigs.RAST.CDS.2073 | -
Adenylate Cyclase | ATP => 3,5-cyclic AMP(1-) + Diphosphate | cytoplasm | 4.6.1.1 | ERR1022430.contigs.RAST.CDS.1931 or ERR1022430.contigs.RAST.CDS.1931 | -
ADPribose Diphosphatase | ADPribose + H2O => AMP + 2 H+ + alpha-D-Ribose 5-phosphate | cytoplasm | 3.6.1.13 | ERR1022430.contigs.RAST.CDS.3829 or ERR1022430.contigs.RAST.CDS.865 or ERR1022430.contigs.RAST.CDS.1344 | -
Adenylosuccinate Synthase | L-aspartate + GTP + IMP => N6-(1,2-Dicarboxyethyl)-AMP + GDP + 2 H+ + phosphate | cytoplasm | 6.3.4.4 | ERR1022430.contigs.RAST.CDS.1091 | -
3, 5-Bisphosphate Nucleotidase | H2O + adenosine 3,5-bismonophosphate(4-) => AMP + phosphate | cytoplasm | 3.1.3.7, 3.1.3.97 | - | -
ATPcytidine 5-Phosphotransferase | ATP + Cytidine => ADP + CMP + H+ | cytoplasm | 2.7.1.213, 2.7.1.48 | ERR1022430.contigs.RAST.CDS.3751 or ERR1022430.contigs.RAST.CDS.570 | -
cytidine kinase (GTP) | Cytidine + GTP => CMP + GDP + H+ | cytoplasm | 2.7.1.213, 2.7.1.48 | ERR1022430.contigs.RAST.CDS.3751 or ERR1022430.contigs.RAST.CDS.570 | -
ITPcytidine 5-phosphotransferase | Cytidine + ITP(3-) => CMP + H+ + IDP(3-) | cytoplasm | 2.7.4.14 | ERR1022430.contigs.RAST.CDS.4767 or ERR1022430.contigs.RAST.CDS.5674 or ERR1022430.contigs.RAST.CDS.1879 or ERR1022430.contigs.RAST.CDS.1170 or ERR1022430.contigs.RAST.CDS.3841 or ERR1022430.contigs.RAST.CDS.3038 or ERR1022430.contigs.RAST.CDS.6412 | -
Cytidylate Kinase (CMP) | ATP + CMP <=> ADP + CDP | cytoplasm | 2.7.4.14, 2.7.4.25 | ERR1022430.contigs.RAST.CDS.5674 or ERR1022430.contigs.RAST.CDS.1879 or ERR1022430.contigs.RAST.CDS.4767 or ERR1022430.contigs.RAST.CDS.3038 or ERR1022430.contigs.RAST.CDS.3841 or ERR1022430.contigs.RAST.CDS.6412 or ERR1022430.contigs.RAST.CDS.1170 | -
Ribonucleoside-Diphosphate Reductase (CDP) | CDP + Reduced thioredoxin => dCDP + H2O + Oxidized thioredoxin | cytoplasm | 1.17.4.1 | ERR1022430.contigs.RAST.CDS.1218 or ERR1022430.contigs.RAST.CDS.1219 | -
Cytidylate Kinase (dCMP) | ATP + dCMP <=> ADP + dCDP | cytoplasm | 2.7.4.13, 2.7.4.14, 2.7.4.25 | ERR1022430.contigs.RAST.CDS.1879 or ERR1022430.contigs.RAST.CDS.5674 or ERR1022430.contigs.RAST.CDS.4767 or ERR1022430.contigs.RAST.CDS.6412 or ERR1022430.contigs.RAST.CDS.3038 or ERR1022430.contigs.RAST.CDS.3841 or ERR1022430.contigs.RAST.CDS.1170 | -
Deoxyguanylate Kinase (dGMP:ATP) | ATP + dGMP <=> ADP + dGDP | cytoplasm | 2.7.4.12, 2.7.4.13, 2.7.4.8 | ERR1022430.contigs.RAST.CDS.3211 or ERR1022430.contigs.RAST.CDS.3732 | -
Deoxyuridine Phosphorylase | Deoxyuridine + phosphate <=> 2-Deoxy-D-ribose 1-phosphate + uracil | cytoplasm | 2.4.2.1, 2.4.2.2, 2.4.2.3, 2.4.2.4 | ERR1022430.contigs.RAST.CDS.1179 or ERR1022430.contigs.RAST.CDS.2653 or ERR1022430.contigs.RAST.CDS.2351 | -
IMP Dehydrogenase | H2O + IMP + NAD+ => H+ + NADH + Xanthosine 5-phosphate | cytoplasm | 1.1.1.205 | ERR1022430.contigs.RAST.CDS.4838 or ERR1022430.contigs.RAST.CDS.5548 or ERR1022430.contigs.RAST.CDS.5865 | -
GMP Synthase | ATP + L-glutamine + H2O + Xanthosine 5-phosphate => AMP + L-glutamate + GMP + 2 H+ + Diphosphate | cytoplasm | 6.3.5.2 | ERR1022430.contigs.RAST.CDS.5511 or ERR1022430.contigs.RAST.CDS.5789 | -
Guanylate Kinase (GMP:ATP) | ATP + GMP <=> ADP + GDP | cytoplasm | 2.7.4.8 | ERR1022430.contigs.RAST.CDS.3732 or ERR1022430.contigs.RAST.CDS.3211 | -
guanylate kinase (GMPdATP) | dATP + GMP <=> dADP + GDP | cytoplasm | 2.7.4.8 | ERR1022430.contigs.RAST.CDS.3211 or ERR1022430.contigs.RAST.CDS.3732 | -
ATP:AMP Phosphotransferase Ec:2.7.4.11 | ATP + dAMP(2-) <=> ADP + dADP | cytoplasm | 2.7.4.11 | ERR1022430.contigs.RAST.CDS.2073 | -
5-Nucleotidase (GMP) | GMP + H2O => Guanosine + phosphate | cytoplasm | 3.1.3.5 | ERR1022430.contigs.RAST.CDS.2576 or ERR1022430.contigs.RAST.CDS.4851 | -
Guanosine ribohydrolase | Guanosine + H2O => Guanine + D-ribose | cytoplasm | 3.2.2.1 | ERR1022430.contigs.RAST.CDS.4234 or ERR1022430.contigs.RAST.CDS.5425 or ERR1022430.contigs.RAST.CDS.4207 or ERR1022430.contigs.RAST.CDS.4219 or ERR1022430.contigs.RAST.CDS.3924 or ERR1022430.contigs.RAST.CDS.5424 | -
5-Nucleotidase (XMP) | H2O + Xanthosine 5-phosphate => phosphate + xanthosine | cytoplasm | 3.1.3.5 | ERR1022430.contigs.RAST.CDS.2576 or ERR1022430.contigs.RAST.CDS.4851 | -
Purine-Nucleoside Phosphorylase (Xanthosine) | phosphate + xanthosine <=> alpha-D-Ribose 1-phosphate + Xanthine | cytoplasm | 2.4.2.-, 2.4.2.1 | ERR1022430.contigs.RAST.CDS.1179 or ERR1022430.contigs.RAST.CDS.2653 or ERR1022430.contigs.RAST.CDS.2351 | -
Purine-Nucleoside Phosphorylase (Adenosine) | Adenosine + phosphate <=> Adenine + alpha-D-Ribose 1-phosphate | cytoplasm | 2.4.2.1 | ERR1022430.contigs.RAST.CDS.1179 or ERR1022430.contigs.RAST.CDS.2351 or ERR1022430.contigs.RAST.CDS.2653 | -
adenine deaminase | Adenine + H2O + H+ => Hypoxanthine + Ammonium | cytoplasm | 3.5.4.2 | ERR1022430.contigs.RAST.CDS.1640 or ERR1022430.contigs.RAST.CDS.2654 | -
hypoxanthine dehydrogenase | H2O + Hypoxanthine + NAD+ => H+ + NADH + Xanthine | cytoplasm | 1.17.1.4 | ERR1022430.contigs.RAST.CDS.2639 or ERR1022430.contigs.RAST.CDS.1254 or ERR1022430.contigs.RAST.CDS.4411 or ERR1022430.contigs.RAST.CDS.1294 or ERR1022430.contigs.RAST.CDS.2640 or ERR1022430.contigs.RAST.CDS.1293 or ERR1022430.contigs.RAST.CDS.4409 or ERR1022430.contigs.RAST.CDS.2641 or ERR1022430.contigs.RAST.CDS.1254 or ERR1022430.contigs.RAST.CDS.4410 or ERR1022430.contigs.RAST.CDS.1292 | -
Xanthosine hydrolase | H2O + xanthosine => D-ribose + Xanthine | cytoplasm | 3.2.2.8 | ERR1022430.contigs.RAST.CDS.4207 or ERR1022430.contigs.RAST.CDS.5425 or ERR1022430.contigs.RAST.CDS.4234 or ERR1022430.contigs.RAST.CDS.4219 or ERR1022430.contigs.RAST.CDS.3924 or ERR1022430.contigs.RAST.CDS.5424 | -
Inosine hydrolase | H2O + Inosine => Hypoxanthine + D-ribose | cytoplasm | 3.2.2.8 | ERR1022430.contigs.RAST.CDS.3924 or ERR1022430.contigs.RAST.CDS.5424 or ERR1022430.contigs.RAST.CDS.5425 or ERR1022430.contigs.RAST.CDS.4234 or ERR1022430.contigs.RAST.CDS.4207 or ERR1022430.contigs.RAST.CDS.4219 | -
Nucleoside-Diphosphate Kinase (ATP:GDP) | ATP + GDP <=> ADP + GTP | cytoplasm | 2.7.4.6 | - | -
Nucleoside-Diphosphate Kinase (ATP:UDP) | ATP + UDP <=> ADP + UTP | cytoplasm | 2.7.4.6 | - | -
CTP Synthase (NH3) | ATP + Ammonium + UTP => ADP + CTP + 2 H+ + phosphate | cytoplasm | 6.3.4.2 | ERR1022430.contigs.RAST.CDS.455 | -
dCTP deaminase | CTP + H2O + H+ => Ammonium + UTP | cytoplasm | 3.5.4.13 | ERR1022430.contigs.RAST.CDS.3157 | -
UTPcytidine 5-phosphotransferase | Cytidine + UTP => CMP + H+ + UDP | cytoplasm | 2.7.1.48 | ERR1022430.contigs.RAST.CDS.3751 or ERR1022430.contigs.RAST.CDS.570 | -
ribonucleoside-triphosphate reductase (UTP) | Reduced thioredoxin + UTP => dUTP + H2O + Oxidized thioredoxin | cytoplasm | 1.17.4.2 | ERR1022430.contigs.RAST.CDS.3153 or ERR1022430.contigs.RAST.CDS.5873 or ERR1022430.contigs.RAST.CDS.5322 | -
ribonucleoside-triphosphate reductase (CTP) | CTP + Reduced thioredoxin => dCTP + H2O + Oxidized thioredoxin | cytoplasm | 1.17.4.2 | ERR1022430.contigs.RAST.CDS.5322 or ERR1022430.contigs.RAST.CDS.5873 or ERR1022430.contigs.RAST.CDS.3153 | -
dCTP deaminase | dCTP + H2O + H+ => dUTP + Ammonium | cytoplasm | 3.5.4.13 | ERR1022430.contigs.RAST.CDS.3157 | -
5-Nucleotidase (dAMP) | dAMP(2-) + H2O => 2-deoxyadenosine + phosphate | cytoplasm | 3.1.3.5, 3.1.3.89 | ERR1022430.contigs.RAST.CDS.4851 or ERR1022430.contigs.RAST.CDS.2576 | -
Deoxyadenosine Deaminase | 2-deoxyadenosine + H2O + H+ => Deoxyinosine + Ammonium | cytoplasm | 3.5.4.4 | ERR1022430.contigs.RAST.CDS.1612 or ERR1022430.contigs.RAST.CDS.1363 or ERR1022430.contigs.RAST.CDS.4759 | -
5-Nucleotidase (AMP) | AMP + H2O => Adenosine + phosphate | cytoplasm | 3.1.3.5 | ERR1022430.contigs.RAST.CDS.4851 or ERR1022430.contigs.RAST.CDS.2576 | -
5-Nucleotidase (dGMP) | dGMP + H2O => Deoxyguanosine + phosphate | cytoplasm | 3.1.3.5, 3.1.3.89 | ERR1022430.contigs.RAST.CDS.4851 or ERR1022430.contigs.RAST.CDS.2576 | -
Ribonucleoside-Diphosphate Reductase (ADP) | ADP + Reduced thioredoxin => dADP + H2O + Oxidized thioredoxin | cytoplasm | 1.17.4.1 | ERR1022430.contigs.RAST.CDS.1218 or ERR1022430.contigs.RAST.CDS.1219 | -
Ribonucleoside-Diphosphate Reductase (GDP) | GDP + Reduced thioredoxin => dGDP + H2O + Oxidized thioredoxin | cytoplasm | 1.17.4.1 | ERR1022430.contigs.RAST.CDS.1218 or ERR1022430.contigs.RAST.CDS.1219 | -
Ribonucleoside-Diphosphate Reductase (UDP) | Reduced thioredoxin + UDP => dUDP + H2O + Oxidized thioredoxin | cytoplasm | 1.17.4.1 | ERR1022430.contigs.RAST.CDS.1218 or ERR1022430.contigs.RAST.CDS.1219 | -
ribonucleoside-triphosphate reductase (ATP) | ATP + Reduced thioredoxin => dATP + H2O + Oxidized thioredoxin | cytoplasm | 1.17.4.2 | ERR1022430.contigs.RAST.CDS.3153 or ERR1022430.contigs.RAST.CDS.5873 or ERR1022430.contigs.RAST.CDS.5322 | -
ribonucleoside-triphosphate reductase (GTP) | GTP + Reduced thioredoxin => dGTP + H2O + Oxidized thioredoxin | cytoplasm | 1.17.4.2 | ERR1022430.contigs.RAST.CDS.3153 or ERR1022430.contigs.RAST.CDS.5873 or ERR1022430.contigs.RAST.CDS.5322 | -
Nucleoside triphosphate tripolyhydrolase | dGTP + H2O => Deoxyguanosine + triphosphate(5-) | cytoplasm | 3.1.5.1 | ERR1022430.contigs.RAST.CDS.2050 or ERR1022430.contigs.RAST.CDS.565 | -
adenylate kinase (Inorganic triphosphate) | AMP + triphosphate(5-) <=> ADP + Diphosphate | cytoplasm | 2.7.4.3 | ERR1022430.contigs.RAST.CDS.2073 | -
Thymidylate Synthase | dUMP + 5,10-Methylenetetrahydrofolate => 7,8-Dihydrofolate + dTMP | cytoplasm | 2.1.1.45 | ERR1022430.contigs.RAST.CDS.5681 | -
DTMP Kinase | ATP + dTMP => ADP + dTDP | cytoplasm | 2.7.4.12, 2.7.4.13, 2.7.4.9 | - | -
Nucleoside-Diphosphate Kinase (ATP:dTDP) | ATP + dTDP <=> ADP + dTTP | cytoplasm | 2.7.4.6 | - | -
UMP Kinase | ATP + UMP <=> ADP + UDP | cytoplasm | 2.7.4.14, 2.7.4.22, 2.7.4.4 | - | -

Genes: ERR1022430.contigs.RAST.CDS.1640, ERR1022430.contigs.RAST.CDS.2654, ERR1022430.contigs.RAST.CDS.2073, ERR1022430.contigs.RAST.CDS.1931, ERR1022430.contigs.RAST.CDS.3829, ERR1022430.contigs.RAST.CDS.865, ERR1022430.contigs.RAST.CDS.1344, ERR1022430.contigs.RAST.CDS.1091, ERR1022430.contigs.RAST.CDS.455, ERR1022430.contigs.RAST.CDS.3751, ERR1022430.contigs.RAST.CDS.570, ERR1022430.contigs.RAST.CDS.4767, ERR1022430.contigs.RAST.CDS.5674, ERR1022430.contigs.RAST.CDS.1879, ERR1022430.contigs.RAST.CDS.1170, ERR1022430.contigs.RAST.CDS.3841, ERR1022430.contigs.RAST.CDS.3038, ERR1022430.contigs.RAST.CDS.6412, ERR1022430.contigs.RAST.CDS.1612, ERR1022430.contigs.RAST.CDS.1363, ERR1022430.contigs.RAST.CDS.4759, ERR1022430.contigs.RAST.CDS.3157, ERR1022430.contigs.RAST.CDS.3211, ERR1022430.contigs.RAST.CDS.3732, ERR1022430.contigs.RAST.CDS.1179, ERR1022430.contigs.RAST.CDS.2653, ERR1022430.contigs.RAST.CDS.2351, ERR1022430.contigs.RAST.CDS.5511, ERR1022430.contigs.RAST.CDS.5789, ERR1022430.contigs.RAST.CDS.4234, ERR1022430.contigs.RAST.CDS.5425, ERR1022430.contigs.RAST.CDS.4207, ERR1022430.contigs.RAST.CDS.4219, ERR1022430.contigs.RAST.CDS.3924, ERR1022430.contigs.RAST.CDS.5424, ERR1022430.contigs.RAST.CDS.2639, ERR1022430.contigs.RAST.CDS.1254, ERR1022430.contigs.RAST.CDS.4411, ERR1022430.contigs.RAST.CDS.1294, ERR1022430.contigs.RAST.CDS.2640, ERR1022430.contigs.RAST.CDS.1293, ERR1022430.contigs.RAST.CDS.4409, ERR1022430.contigs.RAST.CDS.2641, ERR1022430.contigs.RAST.CDS.4410, ERR1022430.contigs.RAST.CDS.1292, ERR1022430.contigs.RAST.CDS.4838, ERR1022430.contigs.RAST.CDS.5548, ERR1022430.contigs.RAST.CDS.5865, ERR1022430.contigs.RAST.CDS.2576, ERR1022430.contigs.RAST.CDS.4851, ERR1022430.contigs.RAST.CDS.2050, ERR1022430.contigs.RAST.CDS.565, ERR1022430.contigs.RAST.CDS.1218, ERR1022430.contigs.RAST.CDS.1219, ERR1022430.contigs.RAST.CDS.3153, ERR1022430.contigs.RAST.CDS.5873, ERR1022430.contigs.RAST.CDS.5322, ERR1022430.contigs.RAST.CDS.5681